One subsystem of Leifsonia xyli subsp. xyli str. CTCB07 SEED model (ModelSEED/ProjectNotebooks), a genome-scale metabolic model of Leifsonia xyli subsp. xyli str. CTCB07: 14 reactions and 14 genes.

1. (S)-Malate hydro-lyase, EC 4.2.1.2
   L-Malate <=> H2O + Fumarate  (cytosol)
   Genes: peg.874

2. Succinate:(acceptor) oxidoreductase, EC 1.3.99.1
   FAD + Succinate <=> Fumarate + FADH2  (cytosol)
   Genes: peg.1469 and peg.1470 and peg.1471 and peg.1472

3. Succinate:CoA ligase (ADP-forming), EC 6.2.1.5
   ATP + CoA + Succinate <=> ADP + Phosphate + Succinyl-CoA  (cytosol)
   Genes: peg.1578 and peg.1579

4. succinyl-CoA:enzyme N6-(dihydrolipoyl)lysine S-succinyltransferase, EC 2.3.1.61
   Succinyl-CoA + Dihydrolipoamide <=> CoA + S-Succinyldihydrolipoamide  (cytosol)
   Genes: peg.897

5. 3-Carboxy-1-hydroxypropyl-ThPP:lipoamde, EC 1.2.4.2
   Lipoamide + 3-Carboxy-1-hydroxypropyl-ThPP <=> TPP + S-Succinyldihydrolipoamide  (cytosol)
   Genes: peg.897

6. 2-Oxoglutarate:Thiamin diphosphate 2-oxidoreductase(decarboxylating, EC 1.2.4.2
   2-Oxoglutarate + TPP + H+ => CO2 + 3-Carboxy-1-hydroxypropyl-ThPP  (cytosol)
   Genes: peg.897

7. Dihydrolipoamide:NAD+ oxidoreductase, EC 1.8.1.4
   NAD + Dihydrolipoamide <=> NADH + H+ + Lipoamide  (cytosol)
   Genes: peg.1487 or peg.373

8. (S)-Malate:(acceptor) oxidoreductase, EC 1.1.99.16
   FAD + L-Malate <=> Oxaloacetate + FADH2  (cytosol)
   Genes: peg.1390

9. Citrate oxaloacetate-lyase ((pro-3S)-CH2COO- -> acetyl-CoA), EC 2.3.3.1
   H2O + Acetyl-CoA + Oxaloacetate => CoA + H+ + Citrate  (cytosol)
   Genes: peg.673

10. citrate hydro-lyase, EC 4.2.1.3
   Citrate <=> Isocitrate  (cytosol)
   Genes: peg.428

11. Isocitrate:NADP+ oxidoreductase (decarboxylating), EC 1.1.1.42
   NADP + Isocitrate <=> NADPH + H+ + Oxalosuccinate  (cytosol)
   Genes: peg.1012

12. Oxalosuccinate:NADP+ oxidoreductase (decarboxylating), EC 1.1.1.42
   H+ + Oxalosuccinate => CO2 + 2-Oxoglutarate  (cytosol)
   Genes: peg.1012

13. isocitrate hydro-lyase, EC 4.2.1.3
   Isocitrate <=> H2O + cis-Aconitate  (cytosol)
   Genes: peg.428

14. citrate hydro-lyase, EC 4.2.1.3
   Citrate <=> H2O + cis-Aconitate  (cytosol)
   Genes: peg.428

Subsystem: TCA Cycle